Methane metabolism in an organism or community that the file does not name
Subsystem of Aliivibrio_sp_A26_bc70_testmultiplegenomes (TheMEMOLab/SalmonMicrobialGenomeAtlas_SMGA), a genome-scale metabolic model of an organism or community that the file does not name. It holds 7 reactions and 9 genes.
The model file names no subsystems; reactions are grouped by the subsystem or pathway that their identifiers have in BiGG, VMH, KEGG or MetaCyc, so a group may be only a fragment of its pathway.

1. Hydrogen Coenzyme F420 oxidoreductase, EC 1.12.98.1
   Hydrogen + coF240 <=> coF240h  (cytosol)
   Genes: Aliivibrio_sp._A26_bc70__testmultiplegenomes.RAST.CDS.1554

2. S Formylglutathione hydrolase, EC 3.1.2.12
   H2O + S-Formylglutathione <=> H+ + Reduced glutathione + Formate  (cytosol)
   Genes: Aliivibrio_sp._A26_bc70__testmultiplegenomes.RAST.CDS.2241

3. S hydroxymethylglutathione synthase, EC 4.4.1.22
   Reduced glutathione + Formaldehyde <=> Hydroxymethylglutathione  (cytosol)
   Genes: Aliivibrio_sp._A26_bc70__testmultiplegenomes.RAST.CDS.4257

4. S hydroxymethylglutathione dehydrogenase, EC 1.-.-.-, 1.1.1.284
   NAD+ + Hydroxymethylglutathione <=> H+ + NADH + S-Formylglutathione  (cytosol)
   Genes: Aliivibrio_sp._A26_bc70__testmultiplegenomes.RAST.CDS.2240 or Aliivibrio_sp._A26_bc70__testmultiplegenomes.RAST.CDS.2236

5. ATP D fructose 6 phosphate 1 phosphotransferase, EC 2.7.1.11
   ATP + D-Fructose 6-phosphate => H+ + ADP + D-Fructose 1,6-bisphosphate  (cytosol)
   Genes: Aliivibrio_sp._A26_bc70__testmultiplegenomes.RAST.CDS.346

6. D Fructose 1 6 bisphosphate 1 phosphohydrolase, EC 3.1.3.11
   H2O + D-Fructose 1,6-bisphosphate => Phosphate + D-Fructose 6-phosphate  (cytosol)
   Genes: Aliivibrio_sp._A26_bc70__testmultiplegenomes.RAST.CDS.2630 or Aliivibrio_sp._A26_bc70__testmultiplegenomes.RAST.CDS.2683

7. D fructose 1 6 bisphosphate D glyceraldehyde 3 phosphate lyase glycerone phosphate forming, EC 4.1.2.13
   D-Fructose 1,6-bisphosphate <=> Dihydroxyacetone phosphate + Glyceraldehyde 3-phosphate  (cytosol)
   Genes: Aliivibrio_sp._A26_bc70__testmultiplegenomes.RAST.CDS.572

Genes: Aliivibrio_sp._A26_bc70__testmultiplegenomes.RAST.CDS.2241, Aliivibrio_sp._A26_bc70__testmultiplegenomes.RAST.CDS.346, Aliivibrio_sp._A26_bc70__testmultiplegenomes.RAST.CDS.2630, Aliivibrio_sp._A26_bc70__testmultiplegenomes.RAST.CDS.2683, Aliivibrio_sp._A26_bc70__testmultiplegenomes.RAST.CDS.572, Aliivibrio_sp._A26_bc70__testmultiplegenomes.RAST.CDS.4257, Aliivibrio_sp._A26_bc70__testmultiplegenomes.RAST.CDS.2240, Aliivibrio_sp._A26_bc70__testmultiplegenomes.RAST.CDS.2236, Aliivibrio_sp._A26_bc70__testmultiplegenomes.RAST.CDS.1554